Sulfur metabolism in Campylobacter jejuni subsp jejuni LMG 23264
Subsystem of AGORA2 Campylobacter jejuni subsp jejuni LMG 23264, a genome-scale metabolic model of Campylobacter jejuni subsp jejuni LMG 23264, version 2.01. It holds 6 reactions and 9 genes.

- S-Alkyl-L-cysteine S-oxide <=> 2-aminoacrylic acid + Alkyl sulfenate in the cytosol. S-Alkyl-L-cysteine S-oxide alkyl-sulfenate-lyase, encoded by CJE110_RS03910 or WP_002871981.1.
- 2 Aryl thiol + Hydroperoxide <=> Water + alcohol + Oxidized thiol-containing reductant (R-S-S-R) in the cytosol. thiol-containing-reductant:hydroperoxide oxidoreductase, encoded by WP_002854561.1.
- Acetoacetate + Coenzyme M + Nicotinamide adenine dinucleotide phosphate <=> Carbon dioxide + Nicotinamide adenine dinucleotide phosphate - reduced + 2-(2-Oxopropylthio)ethanesulfonate in the cytosol. 2-mercaptoethanesulfonate,acetoacetate:NADP+ oxidoreductase, encoded by WP_002851648.1.
- alpha-D-Glucosyl-1,6-alpha-D-glucosyl-1,6-alpha-D-glucosyl-1,3-1-O- alkyl-2-O-acylglycerol + Phosphoadenosine phosphosulfate <=> 6-Sulfo-alpha-D-glucosyl-1,6-alpha-D-glucosyl-1,6-alpha-D-glucosyl- 1,3-1-O-alkyl-2-O-acylglycerol + proton + adenosine 3,5-bismonophosphate(4-) in the cytosol. 3-Phosphoadenylylsulfate:triglucosyl-1-O-alkyl-2-O-acylglycerol 6-sulfotransferase, encoded by WP_002875563.1.
- proton + Nicotinamide adenine dinucleotide phosphate - reduced + Oxidized thioredoxin <=> Nicotinamide adenine dinucleotide phosphate + Reduced thioredoxin in the cytosol. Thioredoxin reductase (EC 1.8.1.9), encoded by CJE110_RS07035 or CJE110_RS08985.
- 2 Reduced glutathione + thiosulfate(2-) <=> Oxidized glutathione + Hydrogen sulfide + Sulfite in the cytosol. Thiosulfate thiol sulfurtransferase, encoded by CJE110_RS08165 or WP_002858709.1.

Genes: CJE110_RS03910, WP_002871981.1, WP_002854561.1, WP_002851648.1, WP_002875563.1, CJE110_RS07035, CJE110_RS08985, CJE110_RS08165, WP_002858709.1